One subsystem of AGORA2 Enterococcus faecium UAA945, a genome-scale metabolic model of Enterococcus faecium UAA945, version 2.01: 6 reactions.

1. Cobinamide adenyltransferase, EC 2.5.1.17
   ATP + Cobinamide + proton <=> Adenosyl cobinamide + triphosphate(5-)  (cytosol)
   MetaNetX MNXR81868

2. Adenosyl cobinamide kinase, EC 2.7.1.156
   Adenosyl cobinamide + ATP => Adenosyl cobinamide phosphate + ADP + proton  (cytosol)
   MetaNetX MNXR81559

3. Adenosyl cobinamide phosphate guanyltransferase, EC 2.7.1.156
   Adenosyl cobinamide phosphate + GTP + proton => Adenosine-GDP-cobinamide + Diphosphate  (cytosol)
   MetaNetX MNXR356

4. Adenosylcobalamin 5-phosphate synthase, EC 3.1.3.73
   Adenosine-GDP-cobinamide + N1-(alpha-D-ribosyl)-5,6-dimethylbenzimidazole => Adenosylcobalamin + GMP + proton  (cytosol)
   MetaNetX MNXR81563

5. Oxygen Independent coproporphyrinogen-III oxidase, EC 1.3.99.22
   2 S-Adenosyl-L-methionine + Coproporphyrinogen III => 2 Carbon dioxide + 2 5-Deoxyadenosine + 2 L-methionine + Protoporphyrinogen IX  (cytosol)
   MetaNetX MNXR1273

6. alpha-ribazole 5-phosphate phosphatase, EC 3.1.3.-
   N1-(5-Phospho-alpha-D-ribosyl)-5,6-dimethylbenzimidazole + Water => hydrogenphosphate + N1-(alpha-D-ribosyl)-5,6-dimethylbenzimidazole  (cytosol)
   MetaNetX MNXR4671

Subsystem: Vitamin B12 metabolism